One subsystem of KBase model GCF_000724775.3, a genome-scale metabolic model of Lysinibacillus fusiformis: 9 reactions and 8 genes.
The model file names no subsystems; reactions are grouped by the subsystem or pathway that their identifiers have in BiGG, VMH, KEGG or MetaCyc, so a group may be only a fragment of its pathway.

reaction | equation | compartment | EC | gene rule | PMID
acetyl-CoA:3-methyl-2-oxobutanoate C-acetyltransferase (thioester-hydrolysing, carboxymethyl-forming) | H2O + Acetyl-CoA + 3-Methyl-2-oxobutanoate => CoA + H+ + 2-Isopropylmalate | cytosol | 2.3.3.13, 4.1.3.12 | HR49_RS09565 and HR49_RS02080 | -
2-Isopropylmalate hydro-lyase | 2-Isopropylmalate <=> H2O + 2-Isopropylmaleate | cytosol | 4.2.1.33 | leuD or leuC or (leuD and leuC) | -
3-Isopropylmalate hydro-lyase | 3-Isopropylmalate <=> H2O + 2-Isopropylmaleate | cytosol | 4.2.1.33 | leuD or leuC or (leuD and leuC) | -
(S)-2-Aceto-2-hydroxybutanoate:NADP+ oxidoreductase (isomerizing) | 2-Aceto-2-hydroxybutanoate <=> (R)-3-Hydroxy-3-methyl-2-oxopentanoate | cytosol | 1.1.1.86, 5.4.99.3 | ilvC | -
(R)-2,3-Dihydroxy-3-methylpentanoate:NADP+ oxidoreductase (isomerizing) | NADP + 2,3-Dihydroxy-3-methylvalerate <=> NADPH + H+ + (R)-3-Hydroxy-3-methyl-2-oxopentanoate | cytosol | 1.1.1.86 | ilvC | -
3-Isopropylmalate:NAD+ oxidoreductase | NAD + 3-Isopropylmalate <=> NADH + H+ + 2-isopropyl-3-oxosuccinate | cytosol | 1.1.1.85 | leuB | -
L-Isoleucine:NAD+ oxidoreductase(deaminating) | H2O + NAD + L-Isoleucine <=> NADH + NH3 + H+ + 3MOP | cytosol | 1.4.1.9 | HR49_RS08980 | -
(R)-2,3-Dihydroxy-3-methylpentanoate hydro-lyase | 2,3-Dihydroxy-3-methylvalerate => H2O + 3MOP | cytosol | 4.2.1.9 | ilvD | -
(R)-2,3-Dihydroxy-3-methylbutanoate:NADP+ oxidoreductase (isomerizing) | NADP + 2,3-Dihydroxy-isovalerate <=> NADPH + H+ + 2-Oxo-3-hydroxyisovalerate | cytosol | 1.1.1.86 | ilvC | -

Subsystem: Valine, leucine and isoleucine biosynthesis